Alanine, aspartate and glutamate metabolism in Limosilactobacillus secaliphilus
Subsystem of Lactobacillus secaliphilus strain DSM 17896 (Tjmoutinho/Lactobacillus), a genome-scale metabolic model of Limosilactobacillus secaliphilus. It holds 3 reactions and 3 genes.
The model file names no subsystems; reactions are grouped by the subsystem or pathway that their identifiers have in BiGG, VMH, KEGG or MetaCyc, so a group may be only a fragment of its pathway.

reaction | equation | compartment | EC | gene rule | PMID
rxn00113_c: Carbon-dioxide:ammonia ligase (ADP-forming,carbamate-phosphorylating) | H2O + 2 ATP + CO2 + NH3 <=> 2 ADP + Phosphate + 3 H+ + Carbamoylphosphate | cytosol | 6.3.4.16, 6.3.4.16- | 396268_._3_._peg_._1421 | -
rxn00260_c: L-Aspartate:2-oxoglutarate aminotransferase | 2-Oxoglutarate + L-Aspartate <=> L-Glutamate + Oxaloacetate | cytosol | 2.6.1.1 | 396268_._3_._peg_._469 | -
rxn00187_c: L-Glutamate:ammonia ligase (ADP-forming) | ATP + NH3 + L-Glutamate => ADP + Phosphate + L-Glutamine + H+ | cytosol | 6.3.1.2 | 396268_._3_._peg_._167 | -